Path2Models BMID000000140661: Nitrogen metabolism
Organism: Acinetobacter baumannii (strain SDF)
11 reactions and 20 genes.
The model assigns no subsystems; reactions are grouped by the KEGG pathway of their KEGG reaction, so a group may be only a fragment of its pathway. Arrows are two-way because the pipeline did not curate directions.

1. L-Glutamate:ammonia ligase (ADP-forming) (MNXR32767_i), EC 6.3.1.2
   H(+) + L-glutamine zwitterion + ADP + phosphate ⇌ NH4(+) + ATP + L-glutamate  (intracellular)
   Genes: ABSDF1172 or ABSDF1602 or ABSDF2183 or MetaCyc_GCL9_1690_MONOMER or MetaCyc_GCL9_3115_MONOMER

2. L-Glutamate:NADP+ oxidoreductase (transaminating) (MNXR31609_i), EC 1.4.1.13
   H(+) + 2-oxoglutarate + L-glutamine zwitterion + NADPH ⇌ NADP(+) + 2 L-glutamate  (intracellular)
   Genes: ABSDF0304 or ABSDF0305 or ABSDF0354 or ABSDF0966 or ABSDF2361 or MetaCyc_GCL9_3127_MONOMER or MetaCyc_GCL9_3128_MONOMER

3. L-glutamate:NAD+ oxidoreductase (transaminating) (MNXR31608_i), EC 1.4.1.14
   H(+) + NADH(2-) + 2-oxoglutarate + L-glutamine zwitterion ⇌ NAD(+) + 2 L-glutamate  (intracellular)
   Genes: ABSDF0304 or ABSDF0305 or ABSDF0354 or ABSDF0966 or ABSDF2361

4. L-glutamate:NAD+ oxidoreductase (deaminating) (MNXR32818_i), EC 1.4.1.2, 1.4.1.3, 1.4.1.4
   H2O + NAD(+) + L-glutamate ⇌ H(+) + NADH(2-) + NH4(+) + 2-oxoglutarate  (intracellular)
   Genes: ABSDF0354 or ABSDF2361 or ABSDF0304 or ABSDF0305 or ABSDF0966

5. L-Glutamate:NADP+ oxidoreductase (deaminating) (MNXR33333_i), EC 1.4.1.13, 1.4.1.2, 1.4.1.3, 1.4.1.4
   H2O + NADP(+) + L-glutamate ⇌ H(+) + NH4(+) + 2-oxoglutarate + NADPH  (intracellular)
   Genes: ABSDF0354 or ABSDF2361 or ABSDF0304 or ABSDF0305 or ABSDF0966 or MetaCyc_GCL9_3106_MONOMER or MetaCyc_GCL9_3107_MONOMER

6. nitrite:NAD+ oxidoreductase (MNXR10236_i), EC 1.17.3.2, 1.7.1.1, 1.7.1.2
   H(+) + NADH(2-) + nitrate ⇌ nitrite + H2O + NAD(+)  (intracellular)
   Genes: ABSDF1524

7. nitrite:acceptor oxidoreductase (MNXR56726_i), EC 1.7.99.4
   nitrite + H2O + an oxidized electron acceptor ⇌ nitrate + AH2  (intracellular)
   Genes: ABSDF1524 or MetaCyc_GCL9_3345_MONOMER

8. nitrite:ferredoxin oxidoreductase (MNXR7602_i), EC 1.7.7.2
   nitrite + 2 oxidized ferredoxin + H2O ⇌ 2 reduced ferredoxin + nitrate  (intracellular)
   Genes: ABSDF1524

9. nitrite:NADP+ oxidoreductase (MNXR6576_i), EC 1.7.1.1, 1.7.1.2, 1.7.1.3
   H(+) + nitrate + NADPH ⇌ nitrite + H2O + NADP(+)  (intracellular)
   Genes: ABSDF1524

10. ethylnitronate:oxygen 2-oxidoreductase (nitrite-forming) (MNXR59104_i), EC 1.13.12.16
   H(+) + nitrite + H2O + flavin mononucleotide + acetaldehyde ⇌ FMNH2 + nitroethane + dioxygen  (intracellular)
   Genes: ABSDF0984

11. carbonate hydro-lyase (carbon-dioxide-forming) (MNXR2856_i), EC 1.6.5.4, 4.2.1.1
   H(+) + bicarbonate ⇌ CO(2) + H2O  (intracellular)
   Genes: ABSDF0255 or ABSDF2418 or MetaCyc_GCL9_2164_MONOMER